AGORA2 Aeromonas hydrophila 14: Arginine and proline metabolism
Organism: Aeromonas hydrophila 14
35 reactions and 56 genes.

1. 1-Pyrroline-4-hydroxy-2-carboxylate aminohydrolase (decyclizing) (1P4H2CBXLAH), EC 3.5.4.22
   1-Pyrroline-4-hydroxy-2-carboxylate + H2O + H+ ⇌ 2,5-Dioxopentanoate + Ammonium  (cytosol)
   Genes: IC34_RS16410
   MetaNetX MNXR93752

2. 5-deoxyadenosine nuclosidase (5DOAN)
   5-Deoxyadenosine + H2O → 5-deoxyribose + Adenine  (cytosol)

3. acetylornithine transaminase (ACOTA), EC 2.6.1.11
   N(2)-acetyl-L-ornithine + 2-Oxoglutarate ⇌ 2-acetamido-5-oxopentanoate + L-glutamate  (cytosol)
   Genes: 1268074.3.1744_7.peg
   MetaNetX MNXR30610

4. glutamate 5-kinase (GLU5K), EC 2.7.2.11
   ATP + L-glutamate → ADP + L-Glutamate 5-phosphate  (cytosol)
   Genes: 1268074.3.3458.peg
   MetaNetX MNXR32778

5. Glutamate-5-semialdehyde dehydrogenase, reversible (G5SDr), EC 1.2.1.41
   L-Glutamate 5-phosphate + H+ + NADPH ⇌ L-Glutamate 5-semialdehyde + NADP+ + phosphate  (cytosol)
   Genes: 1268074.3.3457.peg
   MetaNetX MNXR2454

6. ornithine transacetylase (ORNTAC), EC 2.3.1.35
   N(2)-acetyl-L-ornithine + L-glutamate ⇌ N-acetyl-L-glutamate(2-) + Ornithine  (cytosol)
   Genes: 1268074.3.1745_17.peg
   MetaNetX MNXR32051

7. acetylglutamate kinase (ACGK), EC 2.7.2.8
   N-acetyl-L-glutamate(2-) + ATP → N-acetyl-L-gamma-glutamyl phosphate(3-) + ADP  (cytosol)
   Genes: (IC34_RS08615 or WP_017765244.1) or (IC34_RS08615 or WP_017765244.1)
   MetaNetX MNXR382

8. L-Arginine:glycine amidinotransferase (ARGAMDTR)
   4-Aminobutanoate + L-arginine ⇌ 4-Guanidinobutanoate + Ornithine  (cytosol)
   Genes: IC34_RS03930 or IC34_RS09445 or WP_010633233.1

9. 4-Guanidinobutanoate amidinohydrolase (4GBTAH)
   4-Guanidinobutanoate + H2O ⇌ 4-Aminobutanoate + Urea  (cytosol)
   Genes: WP_010635576.1 or IC34_RS09960

10. Adenosylmethionine Decarboxylase (ADMDC), EC 4.1.1.50
   S-Adenosyl-L-methionine + H+ → S-Adenosylmethioninamine + CO2  (cytosol)
   Rhea 15984; KEGG R00178; MetaNetX MNXR95455

11. Arginine deiminase (ARGDA), EC 3.5.3.6
   L-arginine + H2O → L-citrulline + Ammonium  (cytosol)
   Genes: (WP_017764826.1 or IC34_RS02650) or (IC34_RS02650 or WP_017764826.1)
   MetaNetX MNXR81722

12. arginine decarboxylase (ARGDC), EC 4.1.1.19
   L-arginine + H+ → agmatinium(2+) + CO2  (cytosol)
   Genes: IC34_RS00575 or WP_017766029.1 or (WP_048018436.1 or IC34_RS03295)
   MetaNetX MNXR778

13. Agmantine deiminase (AGMD), EC 3.5.3.12
   agmatinium(2+) + H2O → N-Carbamoylputrescine + Ammonium  (cytosol)
   Genes: WP_017764049.1 or WP_026139187.1
   MetaNetX MNXR81576

14. Arginine racemase (ARGR)
   L-arginine ⇌ D-arginine  (cytosol)
   Genes: IC34_RS10265 or IC34_RS13290

15. Arginine succinyltransferase (AST), EC 2.3.1.109
   L-arginine + Succinyl-CoA → CoA + H+ + N2-Succinyl-L-arginine  (cytosol)
   Genes: WP_005298408.1 or IC34_RS09675
   MetaNetX MNXR879

16. Succinylarginine dihydrolase (SADH), EC 2.6.1.69
   2 H2O + 2 H+ + N2-Succinyl-L-arginine → CO2 + 2 Ammonium + N2-Succinyl-L-ornithine  (cytosol)
   Genes: (IC34_RS05090 or WP_017765058.1) or (IC34_RS02650 or WP_017764826.1)
   MetaNetX MNXR84149

17. Succinylornithine transaminase (SOTA), EC 2.6.1.81
   2-Oxoglutarate + N2-Succinyl-L-ornithine → L-glutamate + N2-Succinyl-L-glutamate 5-semialdehyde  (cytosol)
   Genes: IC34_RS09680
   MetaNetX MNXR32423

18. Succinylglutamic semialdehyde dehydrogenase (SGSAD), EC 1.2.1.71
   H2O + NAD+ + N2-Succinyl-L-glutamate 5-semialdehyde → 2 H+ + NADH + N2-Succinyl-L-glutamate  (cytosol)
   Genes: IC34_RS09670
   MetaNetX MNXR4831

19. Succinylglutamate desuccinylase (SGDS), EC 3.5.1.96
   H2O + N2-Succinyl-L-glutamate → L-glutamate + Succinate  (cytosol)
   Genes: (WP_017765640.1 or IC34_RS03860) or (WP_017765640.1 or IC34_RS03860)
   MetaNetX MNXR32394

20. Carbamate kinase (CBMKr), EC 2.7.2.2
   ATP + CO2 + Ammonium ⇌ ADP + Carbamoyl phosphate + 2 H+  (cytosol)
   Genes: WP_017764418.1 or WP_017764825.1 or IC34_RS02645
   MetaNetX MNXR81878

21. N-acetylornithine carbamoyltransferase (ACOCT), EC 2.1.3.9
   N(2)-acetyl-L-ornithine + Carbamoyl phosphate → N-Acetyl-L-citrulline + phosphate  (cytosol)
   Genes: WP_017765042.1 or IC34_RS05180
   MetaNetX MNXR8742

22. Creatinine iminohydrolase (CRTNIH)
   creatinine + H2O + H+ ⇌ N-Methylhydantoin + Ammonium  (cytosol)
   Genes: IC34_RS16400 or IC34_RS11695 or WP_010634253.1

23. L-Erythro-4-Hydroxyglutamate:2-Oxoglutarate Aminotransferase (EHGLAT), EC 2.6.1.1
   2-Oxoglutarate + erythro-4-hydroxy-L-glutamate(1-) → 4-hydroxy-2-oxoglutarate(2-) + L-glutamate  (cytosol)
   Genes: WP_017763960.1 or IC34_RS04280 or WP_017765053.1
   MetaNetX MNXR33771

24. 2-dehydro-3-deoxy-phosphogluconate aldolase (DDPGA), EC 4.1.2.14
   4-hydroxy-2-oxoglutarate(2-) ⇌ glyoxylate + Pyruvate  (cytosol)
   Genes: (IC34_RS11015 and IC34_RS11015) or IC34_RS11015
   MetaNetX MNXR1487

25. gamma-glutamyl-gamma aminobutyric acid dehydrogenase (GGGABADr), EC 1.2.1.-
   gamma-glutamyl-gamma-butyraldehyde + H2O + NADP+ ⇌ gamma-glutamyl-gamma aminobutyric acid + 2 H+ + NADPH  (cytosol)
   Genes: IC34_RS18130 or WP_017765469.1 or WP_017764176.1 or IC34_RS02510
   MetaNetX MNXR2598

26. gamma-glutamyl-gamma-aminobutyric acid hydrolase (GGGABAH), EC 3.5.1.94
   gamma-glutamyl-gamma aminobutyric acid + H2O → 4-Aminobutanoate + L-glutamate  (cytosol)
   Genes: WP_017765590.1

27. Gamma-glutamyl-gamma aminobutyric acid dehydrogenase, NAD (GGGABARr), EC 1.2.1.-
   gamma-glutamyl-gamma-butyraldehyde + H2O + NAD+ ⇌ gamma-glutamyl-gamma aminobutyric acid + 2 H+ + NADH  (cytosol)
   Genes: WP_017765469.1 or WP_017764176.1 or IC34_RS18130 or IC34_RS02510
   MetaNetX MNXR85589

28. S-Adenosyl-L-methionine:[myelin-basic-protein]-arginine N-omega methyltransferase (MBPAOMT)
   S-Adenosyl-L-methionine + [Myeline basic protein] L-arginine ⇌ S-Adenosyl-L-homocysteine + H+ + [Myeline basic protein] N(omega)-methyl-L-arginine  (cytosol)
   Genes: WP_017764650.1

29. methylthioadenosine nucleosidase (MTAN), EC 3.2.2.16
   5-Methylthioadenosine + H2O → 5-Methylthio-D-ribose + Adenine  (cytosol)
   Genes: IC34_RS01170 and IC34_RS01170
   MetaNetX MNXR3638

30. L-ProlineNADP+ 5-oxidoreductase (P5CRyr), EC 1.5.1.2
   NADP+ + L-proline ⇌ 1-Pyrroline-5-carboxylate + 2 H+ + NADPH  (cytosol)
   Genes: WP_005305003.1 or IC34_RS17300
   MetaNetX MNXR7299

31. L-ProlineNAD+ 5-Oxidoreductase (PRO1x), EC 1.5.1.2, 1.5.99.8
   NAD+ + L-proline → 1-Pyrroline-5-carboxylate + 2 H+ + NADH  (cytosol)
   Genes: WP_005305003.1 or IC34_RS17300
   Rhea 14108; KEGG R01248; MetaNetX MNXR102303

32. Spermidine:putrescine 4-aminobutyltransferase (PSCNABT)
   Putrescine + Spermidine ⇌ trimethylenediaminium + Homospermidine  (cytosol)
   Genes: (IC34_RS08640 or WP_005298856.1) or WP_017764595.1

33. Putrescine:putrescine 4-aminobutyltransferase (ammonia-forming) (PTRCABT)
   2 Putrescine ⇌ Homospermidine + Ammonium  (cytosol)
   Genes: IC34_RS08640 or WP_005298856.1

34. Spermidine acetyltransferase (SPMDAT1), EC 2.3.1.57
   Acetyl-CoA + Spermidine → N(1)-acetylspermidinium(2+) + CoA + H+  (cytosol)
   Genes: IC34_RS16710 or WP_005302576.1
   MetaNetX MNXR104491

35. Spermidine acetyltransferase (N8) (SPMDAT2), EC 2.3.1.57, 2.6.1.29
   Acetyl-CoA + Spermidine → CoA + H+ + N(8)-acetylspermidinium(2+)  (cytosol)
   Genes: IC34_RS16710 or WP_005302576.1
   MetaNetX MNXR104492